Pantothenate and CoA biosynthesis - Bacillus velezensis JS25R
KEGG pathway bmp00770
Organism: Bacillus velezensis JS25R (Prokaryotes > Bacteria > Bacilli > Bacillus)
Derived from the reference map by orthology, which does not show that the pathway is active here.
Class: Metabolism > Metabolism of cofactors and vitamins

Pantothenate biosynthesis, valine/L-aspartate => pantothenate (module M00119, complete in this genome):
(1) L-Valine <=> 3-Methyl-2-oxobutanoic acid. L-Valine + 2-Oxoglutarate <=> 3-Methyl-2-oxobutanoic acid + L-Glutamate (R01214, EC 2.6.1.42). Catalysed by branched-chain amino acid aminotransferase: ilvE (NG74_00260), ilvK (NG74_03749).
(2) 3-Methyl-2-oxobutanoic acid => 2-Dehydropantoate. 5,10-Methylenetetrahydrofolate + 3-Methyl-2-oxobutanoic acid + H2O <=> Tetrahydrofolate + 2-Dehydropantoate (R01226, EC 2.1.2.11). Catalysed by 3-methyl-2-oxobutanoate hydroxymethyltransferase: panB (NG74_02156).
(3) 2-Dehydropantoate <=> (R)-Pantoate. (R)-Pantoate + NADP+ <=> 2-Dehydropantoate + NADPH + H+ (R02472, EC 1.1.1.169). Catalysed by 2-dehydropantoate 2-reductase: panE_1 (NG74_01476), panE_2 (NG74_01554), NG74_03153.
(4) New starting compound: L-Aspartate => beta-Alanine. L-Aspartate <=> beta-Alanine + CO2 (R00489, EC 4.1.1.11). Catalysed by aspartate 1-decarboxylase: panD (NG74_02154).
(5) (R)-Pantoate + beta-Alanine => Pantothenate. ATP + (R)-Pantoate + beta-Alanine <=> AMP + Diphosphate + Pantothenate (R02473, EC 6.3.2.1). Catalysed by pantoate--beta-alanine ligase: panC (NG74_02155).

Coenzyme A biosynthesis, pantothenate => CoA (module M00120, complete in this genome):
(1) Pantothenate => D-4'-Phosphopantothenate. ATP + Pantothenate <=> ADP + D-4'-Phosphopantothenate (R03018, EC 2.7.1.33). Catalysed by type I pantothenate kinase: coaA (NG74_02292); type III pantothenate kinase: coaX (NG74_00088).
(2) D-4'-Phosphopantothenate => (R)-4'-Phosphopantothenoyl-L-cysteine. CTP + D-4'-Phosphopantothenate + L-Cysteine <=> CMP + Diphosphate + (R)-4'-Phosphopantothenoyl-L-cysteine (R04231, EC 6.3.2.5). Catalysed by phosphopantothenoylcysteine decarboxylase / phosphopantothenate---cysteine ligase: coaBC (NG74_01616).
(3) (R)-4'-Phosphopantothenoyl-L-cysteine => Pantetheine 4'-phosphate. (R)-4'-Phosphopantothenoyl-L-cysteine <=> Pantetheine 4'-phosphate + CO2 (R03269, EC 4.1.1.36). Catalysed by phosphopantothenoylcysteine decarboxylase / phosphopantothenate---cysteine ligase: coaBC.
(4) Pantetheine 4'-phosphate <=> Dephospho-CoA. ATP + Pantetheine 4'-phosphate <=> Diphosphate + Dephospho-CoA (R03035, EC 2.7.7.3). Catalysed by pantetheine-phosphate adenylyltransferase: coaD (NG74_01545).
(5) Dephospho-CoA => CoA. ATP + Dephospho-CoA <=> ADP + CoA (R00130, EC 2.7.1.24). Catalysed by dephospho-CoA kinase: coaE (NG74_02752).

Further reactions:
  3-Aminopropanal => beta-Alanine. 3-Aminopropanal + NAD+ + H2O <=> beta-Alanine + NADH + H+ (R00904, EC 1.2.1.3). Catalysed by aldehyde dehydrogenase (NAD+): feaB (NG74_01984), alkH_1 (NG74_02807), alkH_2 (NG74_03863).
  CoA + Apo-[acyl-carrier protein] => Acyl-carrier protein + Adenosine 3',5'-bisphosphate. CoA + Apo-[acyl-carrier protein] <=> Adenosine 3',5'-bisphosphate + Acyl-carrier protein (R01625, EC 2.7.8.7, 2.7.8.-). Catalysed by holo-[acyl-carrier protein] synthase: acpS (NG74_00478); 4'-phosphopantetheinyl transferase: sfp (NG74_00352).
  Pyruvate => (S)-2-Acetolactate. (S)-2-Acetolactate + CO2 <=> 2 Pyruvate (R00226, EC 2.2.1.6). Catalysed by acetolactate synthase I/II/III large subunit: ilvB (NG74_02667), alsS (NG74_03493); acetolactate synthase I/III small subunit: ilvH (NG74_02666).
  (S)-2-Acetolactate => (R)-2,3-Dihydroxy-3-methylbutanoate. (R)-2,3-Dihydroxy-3-methylbutanoate + NADP+ <=> (S)-2-Acetolactate + NADPH + H+ (R04439, EC 1.1.1.86). Catalysed by ketol-acid reductoisomerase: ilvC (NG74_02665).
  (R)-2,3-Dihydroxy-3-methylbutanoate => 3-Methyl-2-oxobutanoic acid. (R)-2,3-Dihydroxy-3-methylbutanoate <=> 3-Methyl-2-oxobutanoic acid + H2O (R04441, EC 4.2.1.9). Catalysed by dihydroxy-acid dehydratase: ilvD (NG74_02094).
  3-Ureidopropionate => beta-Alanine. 3-Ureidopropionate + H2O <=> beta-Alanine + CO2 + Ammonia (R00905, EC 3.5.1.6). Catalysed by beta-ureidopropionase / N-carbamoyl-L-amino-acid hydrolase: amaB (NG74_00532).
  Pantetheine => Pantetheine 4'-phosphate. ATP + Pantetheine <=> ADP + Pantetheine 4'-phosphate (R02971, EC 2.7.1.33). Catalysed by type I pantothenate kinase: coaA; type III pantothenate kinase: coaX.
  N-((R)-Pantothenoyl)-L-cysteine => (R)-4'-Phosphopantothenoyl-L-cysteine. ATP + N-((R)-Pantothenoyl)-L-cysteine <=> ADP + (R)-4'-Phosphopantothenoyl-L-cysteine (R04391, EC 2.7.1.33). Catalysed by type I pantothenate kinase: coaA; type III pantothenate kinase: coaX.

Modules complete in this genome:
  Valine/isoleucine biosynthesis, pyruvate => valine / 2-oxobutanoate => isoleucine (M00019)
  Pantothenate biosynthesis, valine/L-aspartate => pantothenate (M00119)
  Coenzyme A biosynthesis, pantothenate => CoA (M00120)
